D-Glutamine and D-glutamate metabolism in Natronococcus occultus SP4
Subsystem of Path2Models BMID000000142326, a genome-scale metabolic model of Natronococcus occultus SP4. It holds 3 reactions and 7 genes.
The model assigns no subsystems; reactions are grouped by the KEGG pathway of their KEGG reaction, so a group may be only a fragment of its pathway. Arrows are two-way because the pipeline did not curate directions.

1. L-Glutamine amidohydrolase, EC 1.4.1.13, 1.4.7.1, 3.5.1.2, 3.5.1.38, 4.3.3.6, 6.3.5.4, 6.3.5.5
   H2O + L-glutamine zwitterion <-> NH4(+) + L-glutamate  (intracellular)
   Genes: glnA
   KEGG R00256

2. L-glutamate:NAD+ oxidoreductase (deaminating), EC 1.4.1.2, 1.4.1.3, 1.4.1.4
   H2O + NAD(+) + L-glutamate <-> H(+) + NADH(2-) + NH4(+) + 2-oxoglutarate  (intracellular)
   Genes: NATOC_RS04550 or gdhB or gdhB or NATOC_RS04790 or gltB or NATOC_RS17485 or NATOC_RS20165
   KEGG R00243

3. L-Glutamate:NADP+ oxidoreductase (deaminating), EC 1.4.1.13, 1.4.1.2, 1.4.1.3, 1.4.1.4
   H2O + NADP(+) + L-glutamate <-> H(+) + NH4(+) + 2-oxoglutarate + NADPH  (intracellular)
   Genes: NATOC_RS04550 or gdhB or gdhB or NATOC_RS04790 or gltB or NATOC_RS17485 or NATOC_RS20165
   KEGG R00248

Genes: NATOC_RS04550, gdhB, NATOC_RS04790, gltB, NATOC_RS17485, NATOC_RS20165, glnA